One subsystem of Lactobacillus lindneri DSM 20690 = JCM 11027 (Tjmoutinho/Lactobacillus), a genome-scale metabolic model of Fructilactobacillus lindneri DSM 20690 = JCM 11027: 5 reactions and 3 genes.
The model file names no subsystems; reactions are grouped by the subsystem or pathway that their identifiers have in BiGG, VMH, KEGG or MetaCyc, so a group may be only a fragment of its pathway.

1. 2-amino-4-hydroxy-6-hydroxymethyl-7,8-dihydropteridine-diphosphate:4-aminobenzoate 2-amino-4-hydroxydihydropteridine-6-methenyltransferase, EC 2.5.1.15
   ABEE + 2-Amino-4-hydroxy-6-hydroxymethyl-7-8-dihydropteridinediphosphate => PPi + H+ + Dihydropteroate  (cytosol)
   Genes: 1122148_._6_._peg_._56

2. 2-amino-4-hydroxy-6-hydroxymethyl-7,8-dihydropteridine:4-aminobenzoate 2-amino-4-hydroxydihydropteridine-6-methenyltransferase, EC 2.5.1.15
   ABEE + 6-hydroxymethyl dihydropterin <=> H2O + Dihydropteroate  (cytosol)
   Genes: 1122148_._6_._peg_._56

3. 7,8-dihydropteroate:L-glutamate ligase (ADP-forming), EC 6.3.2.12, 6.3.2.17
   ATP + L-Glutamate + Dihydropteroate => ADP + Phosphate + H+ + Dihydrofolate  (cytosol)
   Genes: 1122148_._6_._peg_._610 and 1122148_._6_._peg_._610

4. chorismate:L-glutamine aminotransferase, EC 2.6.1.85
   L-Glutamine + Chorismate <=> L-Glutamate + ADC  (cytosol)
   Genes: 1122148_._6_._peg_._44

5. Tetrahydrofolate:L-glutamate gamma-ligase (ADP-forming), EC 6.3.2.17
   ATP + L-Glutamate + Tetrahydrofolate => ADP + Phosphate + H+ + THF-L-glutamate  (cytosol)
   Genes: 1122148_._6_._peg_._610 and 1122148_._6_._peg_._610

Subsystem: Folate biosynthesis